Cardiolipin Biosynthesis CL(12:0/17:0/17:0/i-22:0) (SMP0190893)

Organism: Homo sapiens
Category: Metabolite Pathway / Metabolic

Summary:
Cardiolipin (CL) is an important component of the inner mitochondrial membrane where it constitutes about 20% of the total lipid composition. It is essential for the optimal function of numerous enzymes that are involved in mitochondrial energy metabolism (Wikipedia). Cardiolipin biosynthesis occurs mainly in the mitochondria, but there also exists an alternative synthesis route for CDP-diacylglycerol that takes place in the endoplasmic reticulum. This second route may supplement this pathway. All membrane-localized enzymes are coloured dark green in the image. First, dihydroxyacetone phosphate (or glycerone phosphate) from glycolysis is used by the cytosolic enzyme glycerol-3-phosphate dehydrogenase [NAD(+)] to synthesize sn-glycerol 3-phosphate. Second, the mitochondrial outer membrane enzyme glycerol-3-phosphate acyltransferase esterifies an acyl-group to the sn-1 position of sn-glycerol 3-phosphate to form 1-acyl-sn-glycerol 3-phosphate (lysophosphatidic acid or LPA). Third, the enzyme 1-acyl-sn-glycerol-3-phosphate acyltransferase converts LPA into phosphatidic acid (PA or 1,2-diacyl-sn-glycerol 3-phosphate) by esterifying an acyl-group to the sn-2 position of the glycerol backbone. PA is then transferred to the inner mitochondrial membrane to continue cardiolipin synthesis. Fourth, magnesium-dependent phosphatidate cytidylyltransferase catalyzes the conversion of PA into CDP-diacylglycerol. Fifth, CDP-diacylglycerol--glycerol-3-phosphate 3-phosphatidyltransferase synthesizes phosphatidylglycerophosphate (PGP). Sixth, phosphatidylglycerophosphatase and protein-tyrosine phosphatase dephosphorylates PGP to form phosphatidylglycerol (PG). Last, cardiolipin synthase catalyzes the synthesis of cardiolipin by transferring a phosphatidyl group from a second CDP-diacylglycerol to PG. It requires a divalent metal cation cofactor.

References:
PMID 16678169, PMID 21173190, PMID 22409430, PMID 18238778, PMID 16460752, PMID 24549054, PMID 7772607, PMID 14702039, PMID 17974005